Valine, leucine and isoleucine biosynthesis in Methanococcus maripaludis (strain C5 / ATCC BAA-1333)
Subsystem of Path2Models BMID000000140732, a genome-scale metabolic model of Methanococcus maripaludis (strain C5 / ATCC BAA-1333). It holds 24 reactions and 24 genes.
The model assigns no subsystems; reactions are grouped by the KEGG pathway of their KEGG reaction, so a group may be only a fragment of its pathway. Arrows are two-way because the pipeline did not curate directions.

- H2O + citraconate(2-) <=> D-erythro-3-methylmalate(2-) in the intracellular. R03898 (EC 4.2.1.35), encoded by MMARC5_RS02215 [MmarC5_0436] or MMARC5_RS07820 [MmarC5_1540].
- NADH(2-) + CO(2) + 2-oxobutanoate <=> D-erythro-3-methylmalate(2-) + NAD(+) in the intracellular. (2R,3S)-3-methylmalate:NAD+ oxidoreductase (EC 1.1.1.85, 1.1.1.n5), encoded by MMARC5_RS05395 [MmarC5_1068].
- H(+) + NADH(2-) + (2S)-2-isopropyl-3-oxosuccinate(2-) <=> NAD(+) + (2R,3S)-3-isopropylmalate(2-) in the intracellular. 3-Isopropylmalate:NAD+ oxidoreductase (EC 1.1.1.85), encoded by MMARC5_RS05395 [MmarC5_1068] or MetaCyc_GJ2R_701_MONOMER or MetaCyc_GJ2R_1082_MONOMER.
- (2R,3S)-3-isopropylmalate(2-) <=> 2-isopropylmaleate(2-) + H2O in the intracellular. 3-Isopropylmalate hydro-lyase (EC 4.2.1.33), encoded by MMARC5_RS02215 [MmarC5_0436] or MMARC5_RS07820 [MmarC5_1540] or MetaCyc_GJ2R_102_MONOMER or MetaCyc_GJ2R_447_MONOMER or MetaCyc_GJ2R_1274_MONOMER or MetaCyc_GJ2R_1561_MONOMER.
- (2S)-2-isopropylmalate(2-) <=> 2-isopropylmaleate(2-) + H2O in the intracellular. 2-Isopropylmalate hydro-lyase (EC 4.2.1.33), encoded by MMARC5_RS02215 [MmarC5_0436] or MMARC5_RS07820 [MmarC5_1540] or MetaCyc_GJ2R_102_MONOMER or MetaCyc_GJ2R_447_MONOMER or MetaCyc_GJ2R_1274_MONOMER or MetaCyc_GJ2R_1561_MONOMER.
- H(+) + NADH(2-) + NH4(+) + 4-methyl-2-oxopentanoate <=> L-leucine zwitterion + H2O + NAD(+) in the intracellular. L-leucine:NAD+ oxidoreductase (deaminating) (EC 1.4.1.9), encoded by ilvE [MmarC5_1546].
- 4-methyl-2-oxopentanoate + L-glutamate <=> L-leucine zwitterion + 2-oxoglutarate in the intracellular. L-Leucine:2-oxoglutarate aminotransferase (EC 2.6.1.42, 2.6.1.6, 2.6.1.67), encoded by ilvE [MmarC5_1546] or MetaCyc_GJ2R_1567_MONOMER.
- 3-methyl-2-oxobutanoate + L-glutamate <=> L-valine zwitterion + 2-oxoglutarate in the intracellular. L-Valine:2-oxoglutarate aminotransferase (EC 2.6.1.42, 2.6.1.6), encoded by ilvE [MmarC5_1546] or MetaCyc_GJ2R_1567_MONOMER.
- 2-oxoglutarate + L-isoleucine zwitterion <=> (S)-3-methyl-2-oxovalerate + L-glutamate in the intracellular. L-Isoleucine:2-oxoglutarate aminotransferase (EC 2.6.1.42, 2.6.1.67), encoded by ilvE [MmarC5_1546] or MetaCyc_GJ2R_1567_MONOMER.
- H2O + (S)-3-methyl-2-oxovalerate <=> (2R,3R)-2,3-dihydroxy-3-methylpentanoate in the intracellular. (R)-2,3-Dihydroxy-3-methylpentanoate hydro-lyase (EC 4.2.1.9), encoded by ilvD [MmarC5_1356] or MetaCyc_GJ2R_1376_MONOMER.
- H(+) + (R)-3-hydroxy-3-methyl-2-oxopentanoate + NADPH <=> (2R,3R)-2,3-dihydroxy-3-methylpentanoate + NADP(+) in the intracellular. (R)-2,3-Dihydroxy-3-methylpentanoate:NADP+ oxidoreductase (isomerizing) (EC 1.1.1.86), encoded by ilvC [MmarC5_0922].
- H(+) + 3-hydroxy-3-methyl-2-oxobutanoate + NADPH <=> NADP(+) + 2,3-dihydroxy-3-methylbutanoate in the intracellular. (R)-2,3-Dihydroxy-3-methylbutanoate:NADP+ oxidoreductase (isomerizing) (EC 1.1.1.86), encoded by ilvC [MmarC5_0922].
- 2,3-dihydroxy-3-methylbutanoate <=> H2O + 3-methyl-2-oxobutanoate in the intracellular. 2,3-Dihydroxy-3-methylbutanoate hydro-lyase (EC 4.2.1.9), encoded by ilvD [MmarC5_1356] or MetaCyc_GJ2R_1376_MONOMER.
- H2O + acetyl-CoA(4-) + 3-methyl-2-oxobutanoate <=> H(+) + CoA + (2S)-2-isopropylmalate(2-) in the intracellular. acetyl-CoA:3-methyl-2-oxobutanoate C-acetyltransferase (thioester-hydrolysing, carboxymethyl-forming) (EC 2.3.3.13, 4.1.3.12), encoded by MMARC5_RS02690 [MmarC5_0531] or MetaCyc_GJ2R_542_MONOMER or MetaCyc_GJ2R_1543_MONOMER.
- 3-methyl-2-oxobutanoate + L-alanine zwitterion <=> L-valine zwitterion + pyruvate in the intracellular. L-Valine:pyruvate aminotransferase (EC 2.6.1.66), encoded by ilvE [MmarC5_1546].
- H2O + acetyl-CoA(4-) + pyruvate <=> H(+) + CoA + D-citramalate(2-) in the intracellular. R07399 (EC 2.3.1.182), encoded by MMARC5_RS02920 [MmarC5_0576] or MetaCyc_GJ2R_588_MONOMER.
- H2O + citraconate(2-) <=> D-citramalate(2-) in the intracellular. (R)-2-Methylmalate hydro-lyase (EC 4.2.1.35), encoded by MMARC5_RS02215 [MmarC5_0436] or MMARC5_RS07820 [MmarC5_1540] or MetaCyc_GJ2R_447_MONOMER.
- H(+) + 2-oxobutanoate + pyruvate <=> (S)-2-hydroxy-2-ethyl-3-oxobutanoate + CO(2) in the intracellular. pyruvate:2-oxobutanoate acetaldehydetransferase (decarboxylating) (EC 2.2.1.6, 4.1.3.18), encoded by ilvN [MmarC5_0953] or MMARC5_RS04835 [MmarC5_0954] or MMARC5_RS07785 [MmarC5_1534] or MetaCyc_GJ2R_967_MONOMER or MetaCyc_GJ2R_968_MONOMER.
- (S)-2-hydroxy-2-ethyl-3-oxobutanoate <=> (R)-3-hydroxy-3-methyl-2-oxopentanoate in the intracellular. (S)-2-Aceto-2-hydroxybutanoate:NADP+ oxidoreductase (isomerizing) (EC 1.1.1.86, 5.4.99.3), encoded by ilvC [MmarC5_0922].
- H(+) + 2 pyruvate <=> CO(2) + 2-acetyllactate in the intracellular. pyruvate:pyruvate acetaldehydetransferase (decarboxylating) (EC 2.2.1.6, 4.1.3.18), encoded by ilvN [MmarC5_0953] or MMARC5_RS04835 [MmarC5_0954] or MMARC5_RS07785 [MmarC5_1534] or MetaCyc_GJ2R_967_MONOMER or MetaCyc_GJ2R_968_MONOMER.
- 3-hydroxy-3-methyl-2-oxobutanoate <=> 2-acetyllactate in the intracellular. 2-Acetolactate methylmutase (EC 1.1.1.86, 5.4.99.3), encoded by ilvC [MmarC5_0922].
- H(+) + (2S)-2-isopropyl-3-oxosuccinate(2-) <=> CO(2) + 4-methyl-2-oxopentanoate in the intracellular. R01652 (EC 1.1.1.85), encoded by MMARC5_RS05395 [MmarC5_1068].
- H(+) + NADH(2-) + NH4(+) + 3-methyl-2-oxobutanoate <=> L-valine zwitterion + H2O + NAD(+) in the intracellular. L-Valine:NAD+ oxidoreductase(deaminating) (EC 1.4.1.23, 1.4.1.9), encoded by ilvE [MmarC5_1546].
- H2O + L-isoleucine zwitterion + NAD(+) <=> H(+) + NADH(2-) + NH4(+) + (S)-3-methyl-2-oxovalerate in the intracellular. L-Isoleucine:NAD+ oxidoreductase(deaminating) (EC 1.4.1.9), encoded by ilvE [MmarC5_1546].

Genes: ilvE, MetaCyc_GJ2R_1567_MONOMER, MMARC5_RS02920, MetaCyc_GJ2R_588_MONOMER, MMARC5_RS02215, MMARC5_RS07820, MMARC5_RS05395, ilvC, MetaCyc_GJ2R_102_MONOMER, MetaCyc_GJ2R_447_MONOMER, MetaCyc_GJ2R_1274_MONOMER, MetaCyc_GJ2R_1561_MONOMER, MetaCyc_GJ2R_701_MONOMER, MetaCyc_GJ2R_1082_MONOMER, MMARC5_RS02690, MetaCyc_GJ2R_542_MONOMER, MetaCyc_GJ2R_1543_MONOMER, ilvD, MetaCyc_GJ2R_1376_MONOMER, ilvN, MMARC5_RS04835, MMARC5_RS07785, MetaCyc_GJ2R_967_MONOMER, MetaCyc_GJ2R_968_MONOMER